One subsystem of v4.1.2 (Halion1/dFBA-Y.lipo), a genome-scale metabolic model of Yarrowia lipolytica: 22 reactions and 11 genes.

- (2S)-2-isopropyl-3-oxosuccinate + H+ -> 4-methyl-2-oxopentanoate + CO2 in the mitochondrion. 2-oxo-4-methyl-3-carboxypentanoate decarboxylation (EC 2.6.1.42), encoded by YALI0D01265g. KEGG R01652. Reaction included due to orthology and bidirectional BLAST with S. cerevisiae gene, added by getModelFromHomology
- 2-oxoglutarate + L-leucine <-> 4-methyl-2-oxopentanoate + L-glutamate in the mitochondrion. leucine transaminase (EC 2.6.1.42), encoded by YALI0D01265g. PMID 8798704. KEGG R01090. Reaction included due to orthology and bidirectional BLAST with S. cerevisiae gene, added by getModelFromHomology
- 2-oxoglutarate + L-isoleucine <-> (S)-3-methyl-2-oxopentanoate + L-glutamate in the mitochondrion. isoleucine transaminase (EC 2.6.1.42), encoded by YALI0D01265g. PMID 8798704. KEGG R02199. Reaction included due to orthology and bidirectional BLAST with S. cerevisiae gene, added by getModelFromHomology
- 2-oxoglutarate + L-valine <-> 3-methyl-2-oxobutanoate + L-glutamate in the mitochondrion. valine transaminase, mitochondiral (EC 2.6.1.42), encoded by YALI0D01265g. PMID 9748245. KEGG R01214. Reaction included due to orthology and bidirectional BLAST with S. cerevisiae gene, added by getModelFromHomology
- 3-methyl-2-oxobutanoate + acetyl-CoA + H2O -> CoA + H+ + 2-isopropylmalate in the mitochondrion. 2-isopropylmalate synthase (EC 2.3.3.13), encoded by YALI0B07447g. PMID 6090272. KEGG R01213. Reaction included due to bidirectional BLAST with S. cerevisiae gene, added by getModelFromHomology
- (2R,3S)-3-isopropylmalate <-> 2-isopropylmaleic acid + H2O in the cytoplasm. 3-isopropylmalate dehydratase (EC 4.2.1.33), encoded by YALI0B01364g. PMID 3071717. KEGG R04001. Reaction included due to orthology and bidirectional BLAST with S. cerevisiae gene, added by getModelFromHomology
- 2-isopropylmaleic acid + H2O <-> 2-isopropylmalate in the cytoplasm. 2-isopropylmalate hydratase (EC 4.2.1.33), encoded by YALI0B01364g. PMID 3071717. KEGG R03968. Reaction included due to orthology and bidirectional BLAST with S. cerevisiae gene, added by getModelFromHomology
- (2R,3S)-3-isopropylmalate + NAD -> (2S)-2-isopropyl-3-oxosuccinate + H+ + NADH in the cytoplasm. 3-isopropylmalate dehydrogenase (EC 1.1.1.85), encoded by YALI0C00407g. PMID 6297759. KEGG R04426. Identified by MENECO to produce biomass components
- (2S)-2-isopropyl-3-oxosuccinate + H+ -> 4-methyl-2-oxopentanoate + CO2 in the cytoplasm. 2-oxo-4-methyl-3-carboxypentanoate decarboxylation (EC 2.6.1.42), encoded by YALI0F19910g. KEGG R01652. Reaction included due to orthology and bidirectional BLAST with S. cerevisiae gene, added by getModelFromHomology
- 2-oxoglutarate + L-leucine <-> 4-methyl-2-oxopentanoate + L-glutamate in the cytoplasm. leucine transaminase (EC 2.6.1.42), encoded by YALI0F19910g. PMID 9748245. KEGG R01090. Reaction included due to orthology and bidirectional BLAST with S. cerevisiae gene, added by getModelFromHomology
- 2-oxoglutarate + L-isoleucine <-> (S)-3-methyl-2-oxopentanoate + L-glutamate in the cytoplasm. isoleucine transaminase (EC 2.6.1.42), encoded by YALI0F19910g. PMID 8798704. KEGG R02199. Reaction included due to orthology and bidirectional BLAST with S. cerevisiae gene, added by getModelFromHomology
- 2-oxoglutarate + L-valine <-> 3-methyl-2-oxobutanoate + L-glutamate in the cytoplasm. valine transaminase (EC 2.6.1.42), encoded by YALI0F19910g. PMID 9748245. KEGG R01214. Reaction included due to orthology and bidirectional BLAST with S. cerevisiae gene, added by getModelFromHomology
- 3-methyl-2-oxobutanoate + acetyl-CoA + H2O -> 2-isopropylmalate + CoA + H+ in the cytoplasm. 2-isopropylmalate synthase (EC 2.3.3.13), encoded by YALI0B07447g. PMID 6090272. KEGG R01213. Reaction included due to bidirectional BLAST with S. cerevisiae gene, added by getModelFromHomology
- H+ + 2 pyruvate -> 2-acetyllactic acid + CO2 in the mitochondrion. acetolactate synthase (EC 2.2.1.6), encoded by YALI0C00253g or (YALI0C09636g and YALI0C00253g). PMID 8972574. KEGG R00006. Reaction included due to orthology and bidirectional BLAST with S. cerevisiae gene, added by getModelFromHomology, manual curated grRules
- 2-acetyllactic acid + H+ + NADPH -> (R)-2,3-dihydroxy-3-methylbutanoate + NADP(+) in the mitochondrion. acetohydroxy acid isomeroreductase (EC 1.1.1.86), encoded by YALI0D03135g. PMID 8972574. Reaction included due to orthology and bidirectional BLAST with S. cerevisiae gene, added by getModelFromHomology
- (R)-2,3-dihydroxy-3-methylbutanoate -> 3-methyl-2-oxobutanoate + H2O in the mitochondrion. dihydroxy-acid dehydratase (2,3-dihydroxy-3-methylbutanoate) (EC 4.2.1.9), encoded by YALI0C23408g. PMID 14576278. KEGG R04441. Reaction included due to orthology and bidirectional BLAST with S. cerevisiae gene, added by getModelFromHomology
- L-serine -> ammonium + pyruvate in the cytoplasm. L-serine deaminase (EC 4.3.1.17, 4.3.1.19), encoded by YALI0E10307g. PMID 2194168. Reaction included due to bidirectional BLAST with S. cerevisiae gene, added by getModelFromHomology
- L-threonine -> 2-oxobutanoate + ammonium in the cytoplasm. L-threonine deaminase (EC 4.3.1.17, 4.3.1.19), encoded by YALI0E10307g. PMID 1628804. Reaction included due to bidirectional BLAST with S. cerevisiae gene, added by getModelFromHomology
- L-threonine -> 2-oxobutanoate + ammonium in the mitochondrion. L-threonine deaminase (EC 4.3.1.19), encoded by YALI0D02497g. PMID 3289762. Reaction included due to orthology and bidirectional BLAST with S. cerevisiae gene, added by getModelFromHomology
- 2-oxobutanoate + H+ + pyruvate -> (S)-2-acetyl-2-hydroxybutanoate + CO2 in the mitochondrion. 2-aceto-2-hydroxybutanoate synthase (EC 2.2.1.6), encoded by YALI0C00253g or (YALI0C09636g and YALI0C00253g). PMID 8972574. KEGG R08648. Reaction included due to orthology and bidirectional BLAST with S. cerevisiae gene, added by getModelFromHomology, manual curated grRules
- (S)-2-acetyl-2-hydroxybutanoate + H+ + NADPH -> (2R,3R)-2,3-dihydroxy-3-methylpentanoate + NADP(+) in the mitochondrion. ketol-acid reductoisomerase (2-aceto-2-hydroxybutanoate) (EC 1.1.1.86), encoded by YALI0D03135g. PMID 3027658. Reaction included due to orthology and bidirectional BLAST with S. cerevisiae gene, added by getModelFromHomology
- (2R,3R)-2,3-dihydroxy-3-methylpentanoate -> (S)-3-methyl-2-oxopentanoate + H2O in the mitochondrion. dihydroxy-acid dehydratase (2,3-dihydroxy-3-methylpentanoate) (EC 4.2.1.9), encoded by YALI0C23408g. PMID 14576278. KEGG R05070. Reaction included due to orthology and bidirectional BLAST with S. cerevisiae gene, added by getModelFromHomology

Genes: YALI0C00253g, YALI0C09636g, YALI0B01364g, YALI0B07447g, YALI0F19910g, YALI0D01265g, YALI0C00407g, YALI0D03135g, YALI0C23408g, YALI0E10307g, YALI0D02497g

Subsystem: Valine, leucine and isoleucine biosynthesis